Glycolysis / Gluconeogenesis in Listeria monocytogenes serotype 1/2b str. 10-0810
Subsystem of 1196163.3 (emmamglass/PATHGENN), a genome-scale metabolic model of Listeria monocytogenes serotype 1/2b str. 10-0810. It holds 31 reactions and 70 genes.
The model file names no subsystems; reactions are grouped by the subsystem or pathway that their identifiers have in BiGG, VMH, KEGG or MetaCyc, so a group may be only a fragment of its pathway.
Identifiers like lch:Lcho_3330 are KEGG genes, often of other species, which seem to stand in for this genome's matching genes.

- ATP + ALPHA-D-GLUCOSE <=> 6-O-phosphonato-alpha-D-glucopyranose + ADP + H+ in the cytosol. ATP:alpha-D-glucose 6-phosphotransferase (EC 2.7.1.1, 2.7.1.2), encoded by lch:Lcho_3330 or miu:ABE85_02535 or rdp:RD2015_3675 or gym:GYMC10_4090 or bgl:bglu_1g08040 or ptx:ABW99_20025 or cbe:Cbei_4565 or bce:BC0441 or masw:AM586_23275 or myl:C3E77_01360 or lmot:LMOSLCC2540_0038 or lmc:Lm4b_01347 or roc:HF520_01695 or atm:ANT_08960.
- 6-O-phosphonato-alpha-D-glucopyranose <=> 6-O-phosphonato-beta-D-fructofuranose in the cytosol. RXN-6182 (EC 5.3.1.9), encoded by lmf:LMOf2365_2338 or erd:G7062_03030.
- ATP + 6-O-phosphonato-beta-D-fructofuranose <=> ADP + H+ + 1,6-di-O-phosphonato-beta-D-fructofuranose in the cytosol. 6-phosphofructokinase (EC 2.7.1.11), encoded by lmo:lmo1571.
- 1,6-di-O-phosphonato-beta-D-fructofuranose <=> Glycerone-phosphate + Glyceraldehyde3-phosphate in the cytosol. 1,6-Diphosphofructose aldolase (EC 4.1.2.13), encoded by lmf:LMOf2365_2167 or lmf:LMOf2365_0379 or lmf:LMOf2365_2168.
- Glyceraldehyde3-phosphate <=> Glycerone-phosphate in the cytosol. Triosephosphate Isomerase (EC 5.3.1.1), encoded by lmf:LMOf2365_2430 or lmf:LMOf2365_0366.
- NAD + Phosphate + Glyceraldehyde3-phosphate <=> NADH + 1,3-Bisphospho-D-glycerate + H+ in the cytosol. 3-phosphoglyceraldehyde dehydrogenase (EC 1.2.1.12, 1.2.1.59), encoded by lmf:LMOf2365_2432 or xyk:GT347_12830.
- 3-Phosphoglycerate + ATP <=> ADP + 1,3-Bisphospho-D-glycerate in the cytosol. 3-PGK (EC 2.7.2.3), encoded by lmoj:LM220_14097 or dsd:GD606_04755.
- H2O + 1,6-di-O-phosphonato-beta-D-fructofuranose <=> Phosphate + 6-O-phosphonato-beta-D-fructofuranose in the cytosol. D-fructose 1,6-diphosphatase (EC 3.1.3.11), encoded by lmf:LMOf2365_0847.
- Protein N-pros-phosphohistidine + ALPHA-D-GLUCOSE <=> Protein histidine + 6-O-phosphonato-alpha-D-glucopyranose in the cytosol. Protein-N(pai)-phosphohistidine:sugar N(pai)-phosphotransferase (EC 2.7.1.69), encoded by lmn:LM5578_1099.
- Salicin + Protein N-pros-phosphohistidine <=> Salicin-6P + Protein histidine in the cytosol. Protein-N(pai)-phosphohistidine:sugar N(pai)-phosphotransferase (EC 2.7.1.69), encoded by lmn:LM5578_1099.
- Salicin-6P + H2O <=> Saligenin + beta-D-Glucose 6-phosphate in the cytosol. Salicin 6-phosphate glucohydrolase (EC 3.2.1.86), encoded by lmf:LMOf2365_0277 or lmf:LMOf2365_0603 or lmf:LMOf2365_2751 or sof:NCTC11214_02786 or lmc:Lm4b_00338 or lmf:LMOf2365_0021 or lmn:LM5578_0316 or lmo:lmo0536 or lmoj:LM220_04036 or lmc:Lm4b_02746 or lmoe:BN418_0341 or lmog:BN389_05590.
- ATP + beta-D-Glucose <=> beta-D-Glucose 6-phosphate + ADP + H+ in the cytosol. Glucokinase (EC 2.7.1.1, 2.7.1.2), encoded by lch:Lcho_3330 or miu:ABE85_02535 or rdp:RD2015_3675 or gym:GYMC10_4090 or bgl:bglu_1g08040 or ptx:ABW99_20025 or cbe:Cbei_4565 or bce:BC0441 or masw:AM586_23275 or myl:C3E77_01360 or lmot:LMOSLCC2540_0038 or lmc:Lm4b_01347 or roc:HF520_01695 or atm:ANT_08960.
- D-glucose-6-phosphate <=> beta-D-Glucose 6-phosphate in the cytosol. Glucose-6-Phosphate Isomerase (EC 5.1.3.15, 5.3.1.9), encoded by lmf:LMOf2365_2338 or erd:G7062_03030.
- beta-D-Glucose 6-phosphate <=> D-fructose-6-phosphate in the cytosol. Glucose-6-Phosphate Isomerase (EC 5.3.1.9), encoded by lmf:LMOf2365_2338 or erd:G7062_03030.
- Arbutin-6P + H2O <=> Quinol + beta-D-Glucose 6-phosphate in the cytosol. Arbutin 6-phosphate glucohydrolase (EC 3.2.1.86), encoded by lmf:LMOf2365_0277 or lmf:LMOf2365_0603 or lmf:LMOf2365_2751 or sof:NCTC11214_02786 or lmc:Lm4b_00338 or lmf:LMOf2365_0021 or lmn:LM5578_0316 or lmo:lmo0536 or lmoj:LM220_04036 or lmc:Lm4b_02746 or lmoe:BN418_0341 or lmog:BN389_05590.
- Ursin + Protein N-pros-phosphohistidine <=> Arbutin-6P + Protein histidine in the cytosol. Protein-N(pai)-phosphohistidine:sugar N(pai)-phosphotransferase (EC 2.7.1.69), encoded by lmn:LM5578_1099.
- D-Glucose <=> beta-D-Glucose in the cytosol. Aldose 1-epimerase (EC 5.1.3.3), encoded by synp:Syn7502_02178 or lmc:Lm4b_02445.
- Ethanol + NAD <=> Acetaldehyde + NADH + H+ in the cytosol. ALCOHOL-DEHYDROG-RXN (EC 1.1.1.1, 1.1.1.71), encoded by reh:H16_B1699 or lmf:LMOf2365_1656 or btw:BF38_4662.
- Dihydrolipoamide-E + NAD <=> Enzyme N6-(lipoyl)lysine + NADH + H+ in the cytosol. Enzyme N6-(Dihydrolipoyl)Lysine:Nad+ Oxidoreductase; Dihydrolipoyl Dehydrogenase (EC 1.8.1.4), encoded by lmoe:BN418_1273 or lmf:LMOf2365_1388.
- NAD + L-Lactate <=> NADH + Pyruvate + H+ in the cytosol. (S)-Lactate:NAD+ oxidoreductase (EC 1.1.1.27), encoded by lmo:lmo0210 or tvu:AB849_006125 or lmf:LMOf2365_1691 or lmf:LMOf2365_1553.
- Pyruvate + TPP + H+ => CO2 + 2-Hydroxyethyl-ThPP in the cytosol. pyruvate dehydrogenase E1 component alpha subunit (EC 1.2.4.1, 2.2.1.6, 4.1.1.1), encoded by lmoj:LM220_20330 or lmo:lmo1985 or lmf:LMOf2365_1073 or lmoz:LM1816_12142 or lmoq:LM6179_1372.
- Lipoamide + 2-Hydroxyethyl-ThPP <=> TPP + S-Acetyldihydrolipoamide in the cytosol. 2-(alpha-Hydroxyethyl)thiamine diphosphate:lipoamide (EC 1.2.4.1), encoded by lmf:LMOf2365_1073 or lmoq:LM6179_1372.
- Acetyl-CoA + Dihydrolipoamide <=> S-Acetyldihydrolipoamide + CoA in the cytosol. DIHYDLIPACETRANS-RXN (EC 2.3.1.12), encoded by lmf:LMOf2365_1075 or ppan:ESD82_08245.
- ADP + Phosphoenolpyruvate + H+ <=> ATP + Pyruvate in the cytosol. ATP:pyruvate 2-O-phosphotransferase (EC 2.7.1.40), encoded by lmf:LMOf2365_1592.
- CoA + Pyruvate + 2 Oxidizedferredoxin <=> CO2 + Acetyl-CoA + H+ + 2 Reducedferredoxin in the cytosol. pyruvate synthase (EC 1.2.7.-, 1.2.7.1), encoded by lmw:LMOSLCC2755_0827.
- 3-Phosphoglycerate <=> 2-Phospho-D-glycerate in the cytosol. 2-Phospho-D-glycerate 2,3-phosphomutase (EC 5.4.2.1, 5.4.2.11, 5.4.2.12), encoded by lmoz:LM1816_14095 or lmf:LMOf2365_2238 or strs:SSAL8618_05235.
- 2-Phospho-D-glycerate <=> H2O + Phosphoenolpyruvate in the cytosol. 14-3-2-protein (EC 4.2.1.11), encoded by lmoq:LM6179_1817.
- Oxaloacetate + GTP <=> CO2 + GDP + Phosphoenolpyruvate in the cytosol. Gtp:Oxaloacetate Carboxy-Lyase (Adding Gtp;Phosphoenolpyruvate-Forming) (EC 4.1.1.32), encoded by tbm:BK010_04020 or tbz:BK011_03200.
- ATP + CoA + Acetate => PPi + AMP + Acetyl-CoA + H+ in the cytosol. Acetyl-Coa Synthetase (EC 6.2.1.1), encoded by llm:llmg_0627 or lmf:LMOf2365_2700.
- Glucose-1-phosphate <=> D-glucose-6-phosphate in the cytosol. Phosphoglucomutase (EC 5.4.2.2, 5.4.2.5), encoded by lmc:Lm4b_02444 or salx:SALLE_v1c03860.
- Oxaloacetate + ITP => CO2 + Phosphoenolpyruvate + IDP in the cytosol. Itp:Oxaloacetate Carboxy-Lyase (Adding Itp; Phosphoenolpyruvate-Forming) (EC 4.1.1.32), encoded by tbm:BK010_04020 or tbz:BK011_03200.